iRC1080_updated (Total-RD/BioModTool): Spectral decomposition
Organism: an organism or community that the file does not name
12 reactions.

reaction | equation | compartment | EC | gene rule | PMID
spectral decomposition of solar light measured from Earth's surface | photon (380 to 750 nm, visible spectrum) [extra-organism] → 4.26984e-05 photon (281 to 306 nm, UVB) [cytosol] + 0.0882531 photon (406 to 454 nm, indigo/blue) [thylakoid Lumen] + 0.187391 photon (378 to 482 nm, violet/blue) [thylakoid Lumen] + 0.114958 photon (417 to 472 nm, indigo/blue) [chloroplast] + 0.195815 photon (451 to 526 nm, blue/green) [eyespot] + 0.185664 photon (608 to 666 nm, orange/red) [chloroplast] + 0.0836165 photon (659 to 684 nm, red) [thylakoid Lumen] + 0.0944049 photon (662 to 691 nm, red) [thylakoid Lumen] | several | - | - | -
spectral decomposition of solar light measured from outer space | photon (380 to 750 nm, visible spectrum) [extra-organism] → 0.00912663 photon (281 to 306 nm, UVB) [cytosol] + 0.107054 photon (406 to 454 nm, indigo/blue) [thylakoid Lumen] + 0.224062 photon (378 to 482 nm, violet/blue) [thylakoid Lumen] + 0.133592 photon (417 to 472 nm, indigo/blue) [chloroplast] + 0.209677 photon (451 to 526 nm, blue/green) [eyespot] + 0.171752 photon (608 to 666 nm, orange/red) [chloroplast] + 0.0728979 photon (659 to 684 nm, red) [thylakoid Lumen] + 0.0843155 photon (662 to 691 nm, red) [thylakoid Lumen] | several | - | - | -
spectral decomposition of 60W incandescent light bulb | photon (380 to 750 nm, visible spectrum) [extra-organism] → 1.65225e-05 photon (281 to 306 nm, UVB) [cytosol] + 0.00999388 photon (406 to 454 nm, indigo/blue) [thylakoid Lumen] + 0.0246023 photon (378 to 482 nm, violet/blue) [thylakoid Lumen] + 0.0162762 photon (417 to 472 nm, indigo/blue) [chloroplast] + 0.053691 photon (451 to 526 nm, blue/green) [eyespot] + 0.229913 photon (608 to 666 nm, orange/red) [chloroplast] + 0.127541 photon (659 to 684 nm, red) [thylakoid Lumen] + 0.152917 photon (662 to 691 nm, red) [thylakoid Lumen] | several | - | - | -
spectral decomposition of 18W warm white fluorescent light bulb | photon (380 to 750 nm, visible spectrum) [extra-organism] → 0.0226083 photon (281 to 306 nm, UVB) [cytosol] + 0.152956 photon (406 to 454 nm, indigo/blue) [thylakoid Lumen] + 0.231224 photon (378 to 482 nm, violet/blue) [thylakoid Lumen] + 0.152106 photon (417 to 472 nm, indigo/blue) [chloroplast] + 0.110378 photon (451 to 526 nm, blue/green) [eyespot] + 0.159332 photon (608 to 666 nm, orange/red) [chloroplast] + 0.0351273 photon (659 to 684 nm, red) [thylakoid Lumen] + 0.037872 photon (662 to 691 nm, red) [thylakoid Lumen] | several | - | - | -
spectral decomposition of 215W cool white fluorescent light bulb | photon (380 to 750 nm, visible spectrum) [extra-organism] → 9.86916e-05 photon (281 to 306 nm, UVB) [cytosol] + 0.0979155 photon (406 to 454 nm, indigo/blue) [thylakoid Lumen] + 0.15074 photon (378 to 482 nm, violet/blue) [thylakoid Lumen] + 0.107797 photon (417 to 472 nm, indigo/blue) [chloroplast] + 0.111377 photon (451 to 526 nm, blue/green) [eyespot] + 0.194659 photon (608 to 666 nm, orange/red) [chloroplast] + 0.0307226 photon (659 to 684 nm, red) [thylakoid Lumen] + 0.0313578 photon (662 to 691 nm, red) [thylakoid Lumen] | several | - | - | -
spectral decomposition of metal halide lamp | photon (380 to 750 nm, visible spectrum) [extra-organism] → 0.12093 photon (406 to 454 nm, indigo/blue) [thylakoid Lumen] + 0.191655 photon (378 to 482 nm, violet/blue) [thylakoid Lumen] + 0.134004 photon (417 to 472 nm, indigo/blue) [chloroplast] + 0.190838 photon (451 to 526 nm, blue/green) [eyespot] + 0.119049 photon (608 to 666 nm, orange/red) [chloroplast] + 0.0401929 photon (659 to 684 nm, red) [thylakoid Lumen] + 0.0452113 photon (662 to 691 nm, red) [thylakoid Lumen] | several | - | - | -
spectral decomposition of high pressure sodium lamp | photon (380 to 750 nm, visible spectrum) [extra-organism] → 0.0151965 photon (406 to 454 nm, indigo/blue) [thylakoid Lumen] + 0.0328055 photon (378 to 482 nm, violet/blue) [thylakoid Lumen] + 0.02772 photon (417 to 472 nm, indigo/blue) [chloroplast] + 0.0581938 photon (451 to 526 nm, blue/green) [eyespot] + 0.242893 photon (608 to 666 nm, orange/red) [chloroplast] + 0.0514568 photon (659 to 684 nm, red) [thylakoid Lumen] + 0.0536969 photon (662 to 691 nm, red) [thylakoid Lumen] | several | - | - | -
spectral decomposition of growth room | photon (380 to 750 nm, visible spectrum) [extra-organism] → 4.11266e-05 photon (281 to 306 nm, UVB) [cytosol] + 0.0754123 photon (406 to 454 nm, indigo/blue) [thylakoid Lumen] + 0.117406 photon (378 to 482 nm, violet/blue) [thylakoid Lumen] + 0.0830332 photon (417 to 472 nm, indigo/blue) [chloroplast] + 0.0941283 photon (451 to 526 nm, blue/green) [eyespot] + 0.20333 photon (608 to 666 nm, orange/red) [chloroplast] + 0.0570026 photon (659 to 684 nm, red) [thylakoid Lumen] + 0.0643077 photon (662 to 691 nm, red) [thylakoid Lumen] | several | - | - | -
spectral decomposition of white LED | photon (380 to 750 nm, visible spectrum) [extra-organism] → 0.000222204 photon (281 to 306 nm, UVB) [cytosol] + 0.00711767 photon (406 to 454 nm, indigo/blue) [thylakoid Lumen] + 0.0459156 photon (378 to 482 nm, violet/blue) [thylakoid Lumen] + 0.0273521 photon (417 to 472 nm, indigo/blue) [chloroplast] + 0.151853 photon (451 to 526 nm, blue/green) [eyespot] + 0.256809 photon (608 to 666 nm, orange/red) [chloroplast] + 0.0703213 photon (659 to 684 nm, red) [thylakoid Lumen] + 0.0753153 photon (662 to 691 nm, red) [thylakoid Lumen] | several | - | - | -
spectral decomposition of red LED array (653nm) | photon (380 to 750 nm, visible spectrum) [extra-organism] → 0.870291 photon (608 to 666 nm, orange/red) [chloroplast] + 0.274325 photon (659 to 684 nm, red) [thylakoid Lumen] + 0.195494 photon (662 to 691 nm, red) [thylakoid Lumen] | several | - | - | -
spectral decomposition of red LED (674nm) | photon (380 to 750 nm, visible spectrum) [extra-organism] → 0.265728 photon (608 to 666 nm, orange/red) [chloroplast] + 0.660147 photon (659 to 684 nm, red) [thylakoid Lumen] + 0.725321 photon (662 to 691 nm, red) [thylakoid Lumen] | several | - | - | -
spectral decomposition of an optimized LED for growth | photon (380 to 750 nm, visible spectrum) [extra-organism] → 0.220794 photon (608 to 666 nm, orange/red) [chloroplast] + 0.638343 photon (659 to 684 nm, red) [thylakoid Lumen] + 0.733622 photon (662 to 691 nm, red) [thylakoid Lumen] | several | - | - | -